One subsystem of Published model iMM904, a genome-scale metabolic model of Saccharomyces cerevisiae S288C: 12 reactions and 17 genes.
The model file names no subsystems; reactions are grouped by the subsystem or pathway that their identifiers have in BiGG, VMH, KEGG or MetaCyc, so a group may be only a fragment of its pathway.

reaction | equation | compartment | EC | gene rule | PMID
glucose 6 phosphate dehydrogenase | D Glucose 6 phosphate + NADP+ → 6 phospho D glucono 1 5 lactone + H + Nicotinamide adenine dinucleotide phosphate reduced | cytosol | - | ZWF1 [YNL241C] | -
6 phosphogluconolactonase | 6 phospho D glucono 1 5 lactone + H2O → 6 Phospho D gluconate + H | cytosol | 3.1.1.31 | SOL1 [YNR034W] or SOL3 [YHR163W] or SOL4 [YGR248W] or YCR073W-A [YCR073W__A] | -
phosphogluconate dehydrogenase | 6 Phospho D gluconate + NADP+ → CO2 + Nicotinamide adenine dinucleotide phosphate reduced + D Ribulose 5 phosphate | cytosol | 1.1.1.351, 1.1.1.44 | GND2 [YGR256W] or GND1 [YHR183W] | -
ribulose 5 phosphate 3 epimerase | D Ribulose 5 phosphate ⇌ D Xylulose 5 phosphate | cytosol | 5.1.3.1 | RPE1 [YJL121C] | -
transketolase | alpha D Ribose 5 phosphate + D Xylulose 5 phosphate ⇌ Glyceraldehyde 3 phosphate + Sedoheptulose 7 phosphate | cytosol | 2.2.1.1 | TKL2 [YBR117C] or TKL1 [YPR074C] | -
transaldolase | Glyceraldehyde 3 phosphate + Sedoheptulose 7 phosphate ⇌ D Erythrose 4 phosphate + D Fructose 6 phosphate | cytosol | 2.2.1.2 | TAL1 [YLR354C] or NQM1 [YGR043C] | -
Sedoheptulose 1 7 bisphosphate D glyceraldehyde 3 phosphate lyase | Sedoheptulose 1 7 bisphosphate ⇌ Dihydroxyacetone phosphate + D Erythrose 4 phosphate | cytosol | 4.1.2, 4.1.2.13 | FBA1 [YKL060C] | -
transketolase | D Erythrose 4 phosphate + D Xylulose 5 phosphate ⇌ D Fructose 6 phosphate + Glyceraldehyde 3 phosphate | cytosol | 2.2.1.1 | TKL1 [YPR074C] or TKL2 [YBR117C] | -
phosphofructokinase s7p | ATP + Sedoheptulose 7 phosphate → ADP + H + Sedoheptulose 1 7 bisphosphate | cytosol | 2.7.1, 2.7.1.11 | PFK1 [YGR240C] and PFK2 [YMR205C] | -
ribose 5 phosphate isomerase | alpha D Ribose 5 phosphate ⇌ D Ribulose 5 phosphate | cytosol | 5.3.1.6 | RKI1 [YOR095C] | -
glucose 6 phosphate dehydrogenase endoplasmic reticulum | D Glucose 6 phosphate + NADP+ → 6 phospho D glucono 1 5 lactone + H + Nicotinamide adenine dinucleotide phosphate reduced | endoplasmic_Reticulum | 1.1.1.363, 1.1.1.49 | - | -
Glucose 6 phosphate isomerase | D Glucose 6 phosphate ⇌ beta D glucose 6 phosphate | cytosol | 5.1.3.15, 5.3.1.9 | PGI1 [YBR196C] | -

Genes: FBA1, ZWF1, PGI1, GND2, GND1, PFK1, PFK2, SOL1, SOL3, SOL4, YCR073W-A, RPE1, RKI1, TAL1, NQM1, TKL2, TKL1

Subsystem: Pentose phosphate pathway